One subsystem of AGORA2 Burkholderia cenocepacia H111, a genome-scale metabolic model of Burkholderia cenocepacia H111, version 2.01: 11 reactions and 22 genes.

- 4-Aminobenzoate + H+ ⇌ Aniline + CO2 in the cytosol. 4-Aminobenzoate carboxy-lyase, encoded by I35_RS17790.
- anthranilate + H+ ⇌ Aniline + CO2 in the cytosol. 2-Aminobenzoate carboxy-lyase, encoded by I35_RS17790.
- 4-hydroxybenzoate + H+ ⇌ CO2 + Phenol in the cytosol. 4 hydroxybenzoate carboxy lyase phenol forming, encoded by I35_RS32870 or WP_043206013.1 or WP_006497014.1 or I35_RS11430. MetaNetX MNXR7063.
- 4-nitrophenyl phosphate(2-) + H2O → H+ + phosphate + 4-Hydroxynitrobenzene, p-Nitrophenol in the cytosol. 4-Nitrophenyl phosphate phosphohydrolase (EC 3.1.3.1, 3.1.3.2, 3.1.3.41), encoded by WL90_RS23130 [WP_006482225.1] or I35_RS18050 or WP_006497677.1 or I35_RS18045 or WP_043205055.1 or I35_RS05380 or WP_006485488.1 or WP_006499083.1. MetaNetX MNXR6332.
- anthranilate + ATP ⇌ N-Adenylylanthranilate + Diphosphate in the cytosol. ATP:anthranilate N-adenylyltransferase, encoded by I35_RS10065.
- 4-Aminobenzoate + 2 H+ + NADPH + O2 → 4-Aminophenol + CO2 + H2O + NADP+ in the cytosol. 4-aminobenzoate,NADPH:oxygen oxidoreductase (1-hydroxylating, decarboxylating), encoded by I35_RS19720 or WP_006496072.1.
- 4-Aminobenzoate + 2 H+ + NADH + O2 → 4-Aminophenol + CO2 + H2O + NAD+ in the cytosol. 4-aminobenzoate,NADH:oxygen oxidoreductase (1-hydroxylating, decarboxylating), encoded by I35_RS19720 or WP_006496072.1.
- Benzamide + H2O → benzoate + Ammonium in the cytosol. Acylamide aminohydrolase (EC 3.5.1.4), encoded by I35_RS06340 or I35_RS22290. MetaNetX MNXR93869.
- Digallate + H2O ⇌ 2 Gallate + H+ in the cytosol. Digallate acylhydrolase, encoded by WP_006482306.1.
- Dihydrophloroglucinol + H2O ⇌ 3-Hydroxy-5-oxohexanoate + H+ in the cytosol. Dihydrophloroglucinol hydrolase, encoded by I35_RS08190 or I35_RS08105.
- Benzaldehyde cyanohydrin ⇌ Benzaldehyde + hydrogen cyanide in the cytosol. Mandelonitrile benzaldehyde-lyase, encoded by eda [WP_006483410.1].

Genes: I35_RS17790, I35_RS32870, WP_043206013.1, WP_006497014.1, I35_RS11430, WL90_RS23130, I35_RS18050, WP_006497677.1, I35_RS18045, WP_043205055.1, I35_RS05380, WP_006485488.1, WP_006499083.1, I35_RS10065, I35_RS19720, WP_006496072.1, I35_RS06340, I35_RS22290, WP_006482306.1, I35_RS08190, I35_RS08105, eda

Subsystem: Aminobenzoate degradation